EMBL GEMs Erythrobacter litoralis DSM 8509: Citric Acid Cycle
Organism: Erythrobacter litoralis DSM 8509
11 reactions and 10 genes.
The model file names no subsystems; reactions are grouped by the subsystem or pathway that their identifiers have in BiGG, VMH, KEGG or MetaCyc, so a group may be only a fragment of its pathway.

reaction | equation | compartment | EC | gene rule | PMID
AKGDb: Oxoglutarate dehydrogenase (dihydrolipoamide S-succinyltransferase) | CoA + S Succinyldihydrolipoamide -> Succinyl-CoA + Dihydrolipoamide | cytosol | 2.3.1.61 | WP_034904970.1 | -
SUCOAS: Succinyl-CoA synthetase (ADP-forming) | ATP + CoA + Succinate <-> ADP + Phosphate + Succinyl-CoA | cytosol | 6.2.1.5 | WP_034904967.1 and WP_034905891.1 | -
FUM: Fumarase | Fumarate + H2O <-> L-Malate | cytosol | 4.2.1.2 | WP_034902649.1 | -
MDH: Malate dehydrogenase | L-Malate + NAD+ <-> H+ + NADH + Oxaloacetate | cytosol | 1.1.1.37 | WP_034904961.1 | -
CS: Citrate synthase | Acetyl-CoA + H2O + Oxaloacetate -> Citrate + CoA + H+ | cytosol | 2.3.3.3 | WP_069297483.1 | -
ACONT: Aconitase | Citrate <-> Isocitrate | cytosol | 4.2.1.3 | WP_034905554.1 | -
ACONTb: Aconitase (half-reaction B, Isocitrate hydro-lyase) | Cis-Aconitate + H2O <-> Isocitrate | cytosol | 4.2.1.3 | WP_034905554.1 | -
ICDHyr: Isocitrate dehydrogenase (NADP) | Isocitrate + NADP+ <-> 2-Oxoglutarate + CO2 + NADPH | cytosol | 1.1.1.42 | WP_034904918.1 | -
ACONTa: Aconitase (half-reaction A, Citrate hydro-lyase) | Citrate <-> Cis-Aconitate + H2O | cytosol | 4.2.1.3 | WP_034905554.1 | -
CITL: Citrate lyase | Citrate -> Acetate + Oxaloacetate | cytosol | 4.1.3.6 | WP_034901736.1 | -
SUCD1: Succinate dehydrogenase | FADH2 + Fumarate -> FAD + Succinate | cytosol | 1.3.5.1 | WP_034903553.1 | -